Transport, Inner Membrane in an organism or community that the file does not name
Subsystem of bin.1.permissive (franciscozorrilla/metaGEM), a genome-scale metabolic model of an organism or community that the file does not name. It holds 78 reactions and 11 genes.
The model file names no subsystems; reactions are grouped by the subsystem or pathway that their identifiers have in BiGG, VMH, KEGG or MetaCyc, so a group may be only a fragment of its pathway.

- 1,2-Diacyl-sn-glycerol (didodecanoyl, n-C12:0) [periplasm] → 1,2-Diacyl-sn-glycerol (didodecanoyl, n-C12:0) [cytosol]. 1,2 diacylglycerol transport via flipping (periplasm to cytoplasm, n-C12:0), no gene assigned.
- 1,2-Diacyl-sn-glycerol (ditetradecanoyl, n-C14:0) [periplasm] → 1,2-Diacyl-sn-glycerol (ditetradecanoyl, n-C14:0) [cytosol]. 1,2 diacylglycerol transport via flipping (periplasm to cytoplasm, n-C14:0), no gene assigned.
- 1,2-Diacyl-sn-glycerol (ditetradec-7-enoyl, n-C14:1) [periplasm] → 1,2-Diacyl-sn-glycerol (ditetradec-7-enoyl, n-C14:1) [cytosol]. 1,2 diacylglycerol transport via flipping (periplasm to cytoplasm, n-C14:1), no gene assigned.
- 1,2-Diacyl-sn-glycerol (dihexadecanoyl, n-C16:0) [periplasm] → 1,2-Diacyl-sn-glycerol (dihexadecanoyl, n-C16:0) [cytosol]. 1,2 diacylglycerol transport via flipping (periplasm to cytoplasm, n-C16:0), no gene assigned.
- 1,2-Diacyl-sn-glycerol (dihexadec-9-enoyl, n-C16:1) [periplasm] → 1,2-Diacyl-sn-glycerol (dihexadec-9-enoyl, n-C16:1) [cytosol]. 1,2 diacylglycerol transport via flipping (periplasm to cytoplasm, n-C16:1), no gene assigned.
- 1,2-Diacyl-sn-glycerol (dioctadecanoyl, n-C18:0) [periplasm] → 1,2-Diacyl-sn-glycerol (dioctadecanoyl, n-C18:0) [cytosol]. 1,2 diacylglycerol transport via flipping (periplasm to cytoplasm, n-C18:0), no gene assigned.
- 1,2-Diacyl-sn-glycerol (dioctadec-11-enoyl, n-C18:1) [periplasm] → 1,2-Diacyl-sn-glycerol (dioctadec-11-enoyl, n-C18:1) [cytosol]. 1,2 diacylglycerol transport via flipping (periplasm to cytoplasm, n-C18:1), no gene assigned.
- ATP [cytosol] + H2O [cytosol] + 1,4-alpha-D-glucan [periplasm] → 1,4-alpha-D-glucan [cytosol] + ADP [cytosol] + H+ [cytosol] + Phosphate [cytosol]. 1,4-alpha-D-glucan transport via ABC system (periplasm), no gene assigned.
- 2-Acyl-sn-glycero-3-phosphoethanolamine (n-C12:0) [periplasm] → 2-Acyl-sn-glycero-3-phosphoethanolamine (n-C12:0) [cytosol]. 2-Acyl-sn-glycero-3-phosphoethanolamine (n-C12:0) transporter via facilitated diffusion (periplasm), no gene assigned.
- 2-Acyl-sn-glycero-3-phosphoethanolamine (n-C14:0) [periplasm] → 2-Acyl-sn-glycero-3-phosphoethanolamine (n-C14:0) [cytosol]. 2-Acyl-sn-glycero-3-phosphoethanolamine (n-C14:0) transporter via facilitated diffusion (periplasm), no gene assigned.
- 2-Acyl-sn-glycero-3-phosphoethanolamine (n-C14:1) [periplasm] → 2-Acyl-sn-glycero-3-phosphoethanolamine (n-C14:1) [cytosol]. 2-Acyl-sn-glycero-3-phosphoethanolamine (n-C14:1) transporter via facilitated diffusion (periplasm), no gene assigned.
- 2-Acyl-sn-glycero-3-phosphoethanolamine (n-C16:0) [periplasm] → 2-Acyl-sn-glycero-3-phosphoethanolamine (n-C16:0) [cytosol]. 2-Acyl-sn-glycero-3-phosphoethanolamine (n-C16:0) transporter via facilitated diffusion (periplasm), no gene assigned.
- 2-Acyl-sn-glycero-3-phosphoethanolamine (n-C16:1) [periplasm] → 2-Acyl-sn-glycero-3-phosphoethanolamine (n-C16:1) [cytosol]. 2-Acyl-sn-glycero-3-phosphoethanolamine (n-C16:1) transporter via facilitated diffusion (periplasm), no gene assigned.
- 2-Acyl-sn-glycero-3-phosphoethanolamine (n-C18:0) [periplasm] → 2-Acyl-sn-glycero-3-phosphoethanolamine (n-C18:0) [cytosol]. 2-Acyl-sn-glycero-3-phosphoethanolamine (n-C18:0) transporter via facilitated diffusion (periplasm), no gene assigned.
- 2-Acyl-sn-glycero-3-phosphoethanolamine (n-C18:1) [periplasm] → 2-Acyl-sn-glycero-3-phosphoethanolamine (n-C18:1) [cytosol]. 2-Acyl-sn-glycero-3-phosphoethanolamine (n-C18:1) transporter via facilitated diffusion (periplasm), no gene assigned.
- 2-Acyl-sn-glycero-3-phosphoglycerol (n-C12:0) [periplasm] → 2-Acyl-sn-glycero-3-phosphoglycerol (n-C12:0) [cytosol]. 2-Acyl-sn-glycero-3-phosphoglycerol (n-C12:0) transporter via facilitated diffusion (periplasm), no gene assigned.
- 2-Acyl-sn-glycero-3-phosphoglycerol (n-C14:0) [periplasm] → 2-Acyl-sn-glycero-3-phosphoglycerol (n-C14:0) [cytosol]. 2-Acyl-sn-glycero-3-phosphoglycerol (n-C14:0) transporter via facilitated diffusion (periplasm), no gene assigned.
- 2-Acyl-sn-glycero-3-phosphoglycerol (n-C14:1) [periplasm] → 2-Acyl-sn-glycero-3-phosphoglycerol (n-C14:1) [cytosol]. 2-Acyl-sn-glycero-3-phosphoglycerol (n-C14:1) transporter via facilitated diffusion (periplasm), no gene assigned.
- 2-Acyl-sn-glycero-3-phosphoglycerol (n-C16:0) [periplasm] → 2-Acyl-sn-glycero-3-phosphoglycerol (n-C16:0) [cytosol]. 2-Acyl-sn-glycero-3-phosphoglycerol (n-C16:0) transporter via facilitated diffusion (periplasm), no gene assigned.
- 2-Acyl-sn-glycero-3-phosphoglycerol (n-C16:1) [periplasm] → 2-Acyl-sn-glycero-3-phosphoglycerol (n-C16:1) [cytosol]. 2-Acyl-sn-glycero-3-phosphoglycerol (n-C16:1) transporter via facilitated diffusion (periplasm), no gene assigned.
- 2-Acyl-sn-glycero-3-phosphoglycerol (n-C18:0) [periplasm] → 2-Acyl-sn-glycero-3-phosphoglycerol (n-C18:0) [cytosol]. 2-Acyl-sn-glycero-3-phosphoglycerol (n-C18:0) transporter via facilitated diffusion (periplasm), no gene assigned.
- 2-Acyl-sn-glycero-3-phosphoglycerol (n-C18:1) [periplasm] → 2-Acyl-sn-glycero-3-phosphoglycerol (n-C18:1) [cytosol]. 2-Acyl-sn-glycero-3-phosphoglycerol (n-C18:1) transporter via facilitated diffusion (periplasm), no gene assigned.
- Adenine [periplasm] + H+ [periplasm] ⇌ Adenine [cytosol] + H+ [cytosol]. Adenine transport via proton symport (reversible) (periplasm), no gene assigned.
- ATP [cytosol] + H2O [cytosol] + D-Alanyl-D-alanine [periplasm] → ADP [cytosol] + D-Alanyl-D-alanine [cytosol] + H+ [cytosol] + Phosphate [cytosol]. D-alanyl-D-alanine (DalaDala) transport via ABC system (periplasm), no gene assigned.
- ATP [cytosol] + H2O [cytosol] + L-Arginine [periplasm] → ADP [cytosol] + L-Arginine [cytosol] + H+ [cytosol] + Phosphate [cytosol]. L-arginine transport via ABC system (periplasm) (EC 3.6.3.21), encoded by NODE_79_length_7121_cov_3_523351.
- Agmatine [cytosol] + L-Arginine [periplasm] ⇌ L-Arginine [cytosol] + Agmatine [periplasm]. Arginine/agmatine antiport (periplasm), no gene assigned.
- ATP [cytosol] + H2O [cytosol] + L-Asparagine [periplasm] → ADP [cytosol] + L-Asparagine [cytosol] + H+ [cytosol] + Phosphate [cytosol]. L-asparagine transport via ABC system (periplasm), no gene assigned.
- Phosphoenolpyruvate [cytosol] + Cellobiose [extracellular space] → Pyruvate [cytosol] + 6pgg c [cytosol]. Cellobiose transport via PEPPyr PTS, encoded by NODE_29_length_13930_cov_4_094270.
- L-Carnitine [periplasm] + H+ [periplasm] ⇌ L-Carnitine [cytosol] + H+ [cytosol]. L-carnitine outward transport (H+ antiport), no gene assigned.
- ATP [cytosol] + H2O [cytosol] + L-Cysteine [periplasm] → ADP [cytosol] + L-Cysteine [cytosol] + H+ [cytosol] + Phosphate [cytosol]. L-cysteine uptake via ABC system (periplasm) (EC 3.6.3.21), encoded by NODE_153_length_4313_cov_3_119305 and NODE_196_length_2908_cov_4_208202.
- Phosphoenolpyruvate [cytosol] + D-Fructose [periplasm] → D-Fructose 6-phosphate [cytosol] + Pyruvate [cytosol]. Fructose transport via PEP:Pyr PTS (f6p generating) (periplasm), encoded by NODE_178_length_3639_cov_4_596540.
- Phosphoenolpyruvate [cytosol] + D-Glucose [periplasm] → D-Glucose 6-phosphate [cytosol] + Pyruvate [cytosol]. D-glucose transport via PEP:Pyr PTS (periplasm), encoded by NODE_178_length_3639_cov_4_596540.
- ATP [cytosol] + H2O [cytosol] + L-Glutamine [periplasm] → ADP [cytosol] + L-Glutamine [cytosol] + H+ [cytosol] + Phosphate [cytosol]. L-glutamine transport via ABC system (periplasm) (EC 3.6.3.21), encoded by NODE_79_length_7121_cov_3_523351.
- Glycerol [cytosol] ⇌ Glycerol [periplasm]. Glycerol transport via channel (periplasm), spontaneous (no gene).
- H2O [periplasm] ⇌ H2O [cytosol]. H2O transport via diffusion (periplasm), spontaneous (no gene).
- ATP [cytosol] + H2O [cytosol] + L-Histidine [periplasm] → ADP [cytosol] + H+ [cytosol] + L-Histidine [cytosol] + Phosphate [cytosol]. L-histidine transport via ABC system (periplasm) (EC 3.6.3.21), encoded by NODE_79_length_7121_cov_3_523351.
- H+ [periplasm] + L-Histidine [periplasm] ⇌ H+ [cytosol] + L-Histidine [cytosol]. L-histidine reversible transport via proton symport (periplasm), no gene assigned.
- ATP [cytosol] + H2O [cytosol] + KDO(2)-lipid IV(A) [cytosol] → ADP [cytosol] + H+ [cytosol] + Phosphate [cytosol] + KDO(2)-lipid IV(A) [periplasm]. KDO(2)-lipid IV A transport via ABC system (periplasm), encoded by NODE_174_length_3806_cov_2_779792 or NODE_87_length_6756_cov_3_329802.
- ATP [cytosol] + H2O [cytosol] + L-Lysine [periplasm] → ADP [cytosol] + H+ [cytosol] + L-Lysine [cytosol] + Phosphate [cytosol]. L-lysine transport via ABC system (periplasm) (EC 3.6.3.21), encoded by NODE_79_length_7121_cov_3_523351.
- Melibiose [cytosol] + H+ [periplasm] → H+ [cytosol] + Melibiose [periplasm]. Melibiose transport in via antiport (periplasm), no gene assigned.
- Formate [cytosol] + Oxalate [periplasm] ⇌ Oxalate [cytosol] + Formate [periplasm]. Oxalate:Formate antiporter (periplasm), encoded by NODE_76_length_7504_cov_4_768694.
- ATP [cytosol] + H2O [cytosol] + 1,2-didodecanoyl-sn-glycerol 3-phosphate [cytosol] → ADP [cytosol] + H+ [cytosol] + Phosphate [cytosol] + 1,2-didodecanoyl-sn-glycerol 3-phosphate [periplasm]. Phosphatidate transport via ABC system (n-C12:0, periplasm), encoded by NODE_174_length_3806_cov_2_779792 or NODE_87_length_6756_cov_3_329802.
- ATP [cytosol] + H2O [cytosol] + 1,2-ditetradecanoyl-sn-glycerol 3-phosphate [cytosol] → ADP [cytosol] + H+ [cytosol] + Phosphate [cytosol] + 1,2-ditetradecanoyl-sn-glycerol 3-phosphate [periplasm]. Phosphatidate transport via ABC system (n-C14:0, periplasm), encoded by NODE_174_length_3806_cov_2_779792 or NODE_87_length_6756_cov_3_329802.
- ATP [cytosol] + H2O [cytosol] + 1,2-ditetradec-7-enoyl-sn-glycerol 3-phosphate [cytosol] → ADP [cytosol] + H+ [cytosol] + Phosphate [cytosol] + 1,2-ditetradec-7-enoyl-sn-glycerol 3-phosphate [periplasm]. Phosphatidate transport via ABC system (n-C14:1, periplasm), encoded by NODE_174_length_3806_cov_2_779792 or NODE_87_length_6756_cov_3_329802.
- ATP [cytosol] + H2O [cytosol] + 1,2-dihexadecanoyl-sn-glycerol 3-phosphate [cytosol] → ADP [cytosol] + H+ [cytosol] + Phosphate [cytosol] + 1,2-dihexadecanoyl-sn-glycerol 3-phosphate [periplasm]. Phosphatidate transport via ABC system (n-C16:0, periplasm), encoded by NODE_174_length_3806_cov_2_779792 or NODE_87_length_6756_cov_3_329802.
- ATP [cytosol] + H2O [cytosol] + 1,2-dihexadec-9-enoyl-sn-glycerol 3-phosphate [cytosol] → ADP [cytosol] + H+ [cytosol] + Phosphate [cytosol] + 1,2-dihexadec-9-enoyl-sn-glycerol 3-phosphate [periplasm]. Phosphatidate transport via ABC system (n-C16:1, periplasm), encoded by NODE_174_length_3806_cov_2_779792 or NODE_87_length_6756_cov_3_329802.
- ATP [cytosol] + H2O [cytosol] + 1,2-dioctadecanoyl-sn-glycerol 3-phosphate [cytosol] → ADP [cytosol] + H+ [cytosol] + Phosphate [cytosol] + 1,2-dioctadecanoyl-sn-glycerol 3-phosphate [periplasm]. Phosphatidate transport via ABC system (n-C18:0, periplasm), encoded by NODE_174_length_3806_cov_2_779792 or NODE_87_length_6756_cov_3_329802.
- ATP [cytosol] + H2O [cytosol] + 1,2-dioctadec-11-enoyl-sn-glycerol 3-phosphate [cytosol] → ADP [cytosol] + H+ [cytosol] + Phosphate [cytosol] + 1,2-dioctadec-11-enoyl-sn-glycerol 3-phosphate [periplasm]. Phosphatidate transport via ABC system (n-C18:1, periplasm), encoded by NODE_174_length_3806_cov_2_779792 or NODE_87_length_6756_cov_3_329802.
- ATP [cytosol] + H2O [cytosol] + Phosphatidylethanolamine (didodecanoyl, n-C12:0) [cytosol] → ADP [cytosol] + H+ [cytosol] + Phosphate [cytosol] + Phosphatidylethanolamine (didodecanoyl, n-C12:0) [periplasm]. Phosphatidylethanolamine transport via ABC system (n-C12:0, periplasm), encoded by NODE_174_length_3806_cov_2_779792 or NODE_87_length_6756_cov_3_329802.
- ATP [cytosol] + H2O [cytosol] + Phosphatidylethanolamine (ditetradecanoyl, n-C14:0) [cytosol] → ADP [cytosol] + H+ [cytosol] + Phosphate [cytosol] + Phosphatidylethanolamine (ditetradecanoyl, n-C14:0) [periplasm]. Phosphatidylethanolamine transport via ABC system (n-C14:0, periplasm), encoded by NODE_174_length_3806_cov_2_779792 or NODE_87_length_6756_cov_3_329802.
- ATP [cytosol] + H2O [cytosol] + Phosphatidylethanolamine (ditetradec-7-enoyl, n-C14:1) [cytosol] → ADP [cytosol] + H+ [cytosol] + Phosphate [cytosol] + Phosphatidylethanolamine (ditetradec-7-enoyl, n-C14:1) [periplasm]. Phosphatidylethanolamine transport via ABC system (n-C14:1, periplasm), encoded by NODE_174_length_3806_cov_2_779792 or NODE_87_length_6756_cov_3_329802.
- ATP [cytosol] + H2O [cytosol] + Phosphatidylethanolamine (dihexadecanoyl, n-C16:0) [cytosol] → ADP [cytosol] + H+ [cytosol] + Phosphate [cytosol] + Phosphatidylethanolamine (dihexadecanoyl, n-C16:0) [periplasm]. Phosphatidylethanolamine transport via ABC system (n-C16:0, periplasm), encoded by NODE_174_length_3806_cov_2_779792 or NODE_87_length_6756_cov_3_329802.
- ATP [cytosol] + H2O [cytosol] + Phosphatidylethanolamine (dihexadec-9enoyl, n-C16:1) [cytosol] → ADP [cytosol] + H+ [cytosol] + Phosphate [cytosol] + Phosphatidylethanolamine (dihexadec-9enoyl, n-C16:1) [periplasm]. Phosphatidylethanolamine transport via ABC system (n-C16:1, periplasm), encoded by NODE_174_length_3806_cov_2_779792 or NODE_87_length_6756_cov_3_329802.
- ATP [cytosol] + H2O [cytosol] + Phosphatidylethanolamine (dioctadecanoyl, n-C18:0) [cytosol] → ADP [cytosol] + H+ [cytosol] + Phosphate [cytosol] + Phosphatidylethanolamine (dioctadecanoyl, n-C18:0) [periplasm]. Phosphatidylethanolamine transport via ABC system (n-C18:0, periplasm), encoded by NODE_174_length_3806_cov_2_779792 or NODE_87_length_6756_cov_3_329802.
- ATP [cytosol] + H2O [cytosol] + Phosphatidylethanolamine (dioctadec-11-enoyl, n-C18:1) [cytosol] → ADP [cytosol] + H+ [cytosol] + Phosphate [cytosol] + Phosphatidylethanolamine (dioctadec-11-enoyl, n-C18:1) [periplasm]. Phosphatidylethanolamine transport via ABC system (n-C18:1, periplasm), encoded by NODE_174_length_3806_cov_2_779792 or NODE_87_length_6756_cov_3_329802.
- ATP [cytosol] + H2O [cytosol] + Phosphatidylglycerol (didodecanoyl, n-C12:0) [cytosol] → ADP [cytosol] + H+ [cytosol] + Phosphate [cytosol] + Phosphatidylglycerol (didodecanoyl, n-C12:0) [periplasm]. Phosphatidylglycerol transport via ABC system (n-C12:0, periplasm), encoded by NODE_174_length_3806_cov_2_779792 or NODE_87_length_6756_cov_3_329802.
- ATP [cytosol] + H2O [cytosol] + Phosphatidylglycerol (ditetradecanoyl, n-C14:0) [cytosol] → ADP [cytosol] + H+ [cytosol] + Phosphate [cytosol] + Phosphatidylglycerol (ditetradecanoyl, n-C14:0) [periplasm]. Phosphatidylglycerol transport via ABC system (n-C14:0, periplasm), encoded by NODE_174_length_3806_cov_2_779792 or NODE_87_length_6756_cov_3_329802.
- ATP [cytosol] + H2O [cytosol] + Phosphatidylglycerol (ditetradec-7-enoyl, n-C14:1) [cytosol] → ADP [cytosol] + H+ [cytosol] + Phosphate [cytosol] + Phosphatidylglycerol (ditetradec-7-enoyl, n-C14:1) [periplasm]. Phosphatidylglycerol transport via ABC system (n-C14:1, periplasm), encoded by NODE_174_length_3806_cov_2_779792 or NODE_87_length_6756_cov_3_329802.
- ATP [cytosol] + H2O [cytosol] + Phosphatidylglycerol (dihexadecanoyl, n-C16:0) [cytosol] → ADP [cytosol] + H+ [cytosol] + Phosphate [cytosol] + Phosphatidylglycerol (dihexadecanoyl, n-C16:0) [periplasm]. Phosphatidylglycerol transport via ABC system (n-C16:0, periplasm), encoded by NODE_174_length_3806_cov_2_779792 or NODE_87_length_6756_cov_3_329802.
- ATP [cytosol] + H2O [cytosol] + Phosphatidylglycerol (dihexadec-9-enoyl, n-C16:1) [cytosol] → ADP [cytosol] + H+ [cytosol] + Phosphate [cytosol] + Phosphatidylglycerol (dihexadec-9-enoyl, n-C16:1) [periplasm]. Phosphatidylglycerol transport via ABC system (n-C16:1, periplasm), encoded by NODE_174_length_3806_cov_2_779792 or NODE_87_length_6756_cov_3_329802.
- ATP [cytosol] + H2O [cytosol] + Phosphatidylglycerol (dioctadecanoyl, n-C18:0) [cytosol] → ADP [cytosol] + H+ [cytosol] + Phosphate [cytosol] + Phosphatidylglycerol (dioctadecanoyl, n-C18:0) [periplasm]. Phosphatidylglycerol transport via ABC system (n-C18:0, periplasm), encoded by NODE_174_length_3806_cov_2_779792 or NODE_87_length_6756_cov_3_329802.
- ATP [cytosol] + H2O [cytosol] + Phosphatidylglycerol (dioctadec-11-enoyl, n-C18:1) [cytosol] → ADP [cytosol] + H+ [cytosol] + Phosphate [cytosol] + Phosphatidylglycerol (dioctadec-11-enoyl, n-C18:1) [periplasm]. Phosphatidylglycerol transport via ABC system (n-C18:1, periplasm), encoded by NODE_174_length_3806_cov_2_779792 or NODE_87_length_6756_cov_3_329802.
- ATP [cytosol] + H2O [cytosol] + Phosphatidylglycerophosphate (didodecanoyl, n-C12:0) [cytosol] → ADP [cytosol] + H+ [cytosol] + Phosphate [cytosol] + Phosphatidylglycerophosphate (didodecanoyl, n-C12:0) [periplasm]. Phosphatidylglycerophosphate transport via ABC system (n-C12:0, periplasm), encoded by NODE_174_length_3806_cov_2_779792 or NODE_87_length_6756_cov_3_329802.
- ATP [cytosol] + H2O [cytosol] + Phosphatidylglycerophosphate (ditetradecanoyl, n-C14:0) [cytosol] → ADP [cytosol] + H+ [cytosol] + Phosphate [cytosol] + Phosphatidylglycerophosphate (ditetradecanoyl, n-C14:0) [periplasm]. Phosphatidylglycerophosphate transport via ABC system (n-C14:0, periplasm), encoded by NODE_174_length_3806_cov_2_779792 or NODE_87_length_6756_cov_3_329802.
- ATP [cytosol] + H2O [cytosol] + Phosphatidylglycerophosphate (ditetradec-7-enoyl, n-C14:1) [cytosol] → ADP [cytosol] + H+ [cytosol] + Phosphate [cytosol] + Phosphatidylglycerophosphate (ditetradec-7-enoyl, n-C14:1) [periplasm]. Phosphatidylglycerophosphate transport via ABC system (n-C14:1, periplasm), encoded by NODE_174_length_3806_cov_2_779792 or NODE_87_length_6756_cov_3_329802.
- ATP [cytosol] + H2O [cytosol] + Phosphatidylglycerophosphate (dihexadecanoyl, n-C16:0) [cytosol] → ADP [cytosol] + H+ [cytosol] + Phosphate [cytosol] + Phosphatidylglycerophosphate (dihexadecanoyl, n-C16:0) [periplasm]. Phosphatidylglycerophosphate transport via ABC system (n-C16:0, periplasm), encoded by NODE_174_length_3806_cov_2_779792 or NODE_87_length_6756_cov_3_329802.
- ATP [cytosol] + H2O [cytosol] + Phosphatidylglycerophosphate (dihexadec-9-enoyl, n-C16:1) [cytosol] → ADP [cytosol] + H+ [cytosol] + Phosphate [cytosol] + Phosphatidylglycerophosphate (dihexadec-9-enoyl, n-C16:1) [periplasm]. Phosphatidylglycerophosphate transport via ABC system (n-C16:1, periplasm), encoded by NODE_174_length_3806_cov_2_779792 or NODE_87_length_6756_cov_3_329802.
- ATP [cytosol] + H2O [cytosol] + Phosphatidylglycerophosphate (dioctadecanoyl, n-C18:0) [cytosol] → ADP [cytosol] + H+ [cytosol] + Phosphate [cytosol] + Phosphatidylglycerophosphate (dioctadecanoyl, n-C18:0) [periplasm]. Phosphatidylglycerophosphate transport via ABC system (n-C18:0, periplasm), encoded by NODE_174_length_3806_cov_2_779792 or NODE_87_length_6756_cov_3_329802.
- ATP [cytosol] + H2O [cytosol] + Phosphatidylglycerophosphate (dioctadec-11-enoyl, n-C18:1) [cytosol] → ADP [cytosol] + H+ [cytosol] + Phosphate [cytosol] + Phosphatidylglycerophosphate (dioctadec-11-enoyl, n-C18:1) [periplasm]. Phosphatidylglycerophosphate transport via ABC system (n-C18:1, periplasm), encoded by NODE_174_length_3806_cov_2_779792 or NODE_87_length_6756_cov_3_329802.
- H+ [periplasm] + L-Phenylalanine [periplasm] ⇌ H+ [cytosol] + L-Phenylalanine [cytosol]. L-phenylalanine reversible transport via proton symport (periplasm), no gene assigned.
- ATP [cytosol] + H2O [cytosol] + Putrescine [periplasm] → ADP [cytosol] + H+ [cytosol] + Phosphate [cytosol] + Putrescine [cytosol]. Putrescine transport via ABC system (periplasm) (EC 3.6.3.31), encoded by NODE_152_length_4347_cov_3_796598.
- Quinate [periplasm] ⇌ Quinate [cytosol]. Quinate transport (periplasm), no gene assigned.
- ATP [cytosol] + H2O [cytosol] + Salmochelin-S4 [cytosol] → ADP [cytosol] + H+ [cytosol] + Phosphate [cytosol] + Salmochelin-S4 [periplasm]. Salmochelin S4 transport via ABC system periplasm, no gene assigned.
- H+ [periplasm] + L-Valine [periplasm] ⇌ H+ [cytosol] + L-Valine [cytosol]. L-valine reversible transport via proton symport (periplasm), encoded by NODE_88_length_6708_cov_4_485195.
- ATP [cytosol] + Reduced glutathione [cytosol] + H2O [cytosol] → ADP [cytosol] + H+ [cytosol] + Phosphate [cytosol] + Reduced glutathione [periplasm]. Glutathione export via ABC system (cytoplasm to periplasm), encoded by NODE_174_length_3806_cov_2_779792.
- ATP [cytosol] + H2O [cytosol] + Reduced glutathione [periplasm] → ADP [cytosol] + Reduced glutathione [cytosol] + H+ [cytosol] + Phosphate [cytosol]. Reduced glutathione via ABC system (periplasm), no gene assigned.
- ATP [cytosol] + H2O [cytosol] + Spermidine [periplasm] → ADP [cytosol] + H+ [cytosol] + Phosphate [cytosol] + Spermidine [cytosol]. Spermidine transport via ABC system (periplasm) (EC 3.6.3.31), encoded by NODE_152_length_4347_cov_3_796598.
- Spermidine [cytosol] + H+ [periplasm] → H+ [cytosol] + Spermidine [periplasm]. Spermidine transport out via proton antiport (periplasm), encoded by NODE_126_length_5159_cov_6_006270.

Genes: NODE_79_length_7121_cov_3_523351, NODE_29_length_13930_cov_4_094270, NODE_153_length_4313_cov_3_119305, NODE_196_length_2908_cov_4_208202, NODE_178_length_3639_cov_4_596540, NODE_174_length_3806_cov_2_779792, NODE_87_length_6756_cov_3_329802, NODE_76_length_7504_cov_4_768694, NODE_152_length_4347_cov_3_796598, NODE_126_length_5159_cov_6_006270, NODE_88_length_6708_cov_4_485195